Nicotinate and nicotinamide metabolism in Homo sapiens
Subsystem of blankName (saracardoso/Metabolic_Models), a genome-scale metabolic model of Homo sapiens. It holds 32 reactions and 48 genes.

1. MAR00712, EC 1.1.1.42
   isocitrate + NADP+ → AKG + CO2 + NADPH  (peroxisome)
   Genes: IDH1 or IDH2
   Evidence: PMID 15173171, 10521434
   KEGG R00267; MetaNetX MNXR115983

2. MAR03992, EC 1.6.2.2
   2 ferricytochrome B5 + NADH → 2 ferrocytochrome B5 + H+ + NAD+  (cytosol)
   Genes: CYB5R4 or CYB5R3 or CYB5R1 or CYB5R2 or CYB5R5
   Evidence: PMID 2500149, 6841358, 7294831, 8143727
   KEGG R00100; MetaNetX MNXR106388 Closed in the default model.

3. MAR04228, EC 1.13.11.6
   3-hydroxyanthranilate + O2 → 2-amino-3-carboxymuconate semialdehyde + H+  (cytosol)
   Genes: HAAO
   Evidence: PMID 12007609
   KEGG R02665; MetaNetX MNXR94889

4. MAR04263, EC 3.6.1.22
   H2O + NAD+ → AMP + 2 H+ + nicotinamide D-ribonucleotide  (cytosol)
   Genes: NUDT12 Closed in the default model.

5. MAR04259, EC 3.5.1.42
   H2O + nicotinamide D-ribonucleotide → H+ + NH3 + nicotinate ribonucleotide  (cytosol)
   Evidence: PMID 7021549
   KEGG R02322; MetaNetX MNXR101969 Closed in the default model.

6. MAR04252, EC 3.1.3.5
   H2O + nicotinate ribonucleotide → nicotinate D-ribonucleoside + Pi  (cytosol)
   Genes: ACP3 or NT5C2 or NT5C1A or NT5C3A or NT5C or NT5E or NT5C3B or RBAK or NT5C1B or NT5M or NT5C1B-RDH14
   Evidence: PMID 11690631, 17405878, 6284244, 7999131
   KEGG R03346; MetaNetX MNXR102027

7. MAR04253
   ATP + nicotinate D-ribonucleoside → ADP + H+ + nicotinate ribonucleotide  (cytosol)
   Genes: NMRK2 or NMRK1
   KEGG R03347; MetaNetX MNXR101960 Closed in the default model.

8. MAR04254, EC 2.4.2.11
   H+ + nicotinate + PRPP ⇌ nicotinate ribonucleotide + PPi  (cytosol)
   Genes: NAPRT
   Evidence: PMID 17604275
   KEGG R01724; MetaNetX MNXR101909, MNXR101910

9. MAR04257, EC 2.7.7.1, 2.7.7.18
   ATP + H+ + nicotinate ribonucleotide ⇌ deamido-NAD + PPi  (cytosol)
   Genes: NMNAT2 or NMNAT3 or NMNAT1
   KEGG R03005; MetaNetX MNXR101978

10. MAR04255, EC 3.6.1.22, 3.6.1.9
   deamido-NAD + H2O → AMP + 2 H+ + nicotinate ribonucleotide  (cytosol)
   Genes: NUDT12 or ENPP3 or ENPP1
   Evidence: PMID 11579996, 11946484
   KEGG R03004; MetaNetX MNXR97624 Closed in the default model.

11. MAR04260, EC 6.3.5.1
   ATP + deamido-NAD + glutamine + H2O → AMP + glutamate + H+ + NAD+ + PPi  (cytosol)
   Genes: NADSYN1
   Evidence: PMID 11947665, 12547821, 2107886
   Rhea 24385, 24384; KEGG R00257; MetaNetX MNXR97678

12. MAR04261, EC 6.3.5.1
   ATP + deamido-NAD + NH3 → AMP + NAD+ + PPi  (cytosol)
   Genes: NADSYN1
   KEGG R00189; MetaNetX MNXR101897

13. MAR04662, EC 2.4.2.1
   nicotinate D-ribonucleoside + Pi → H+ + nicotinate + ribose-1-phosphate  (cytosol)
   Genes: PNP
   Evidence: PMID 2301, 37803
   KEGG R02295; MetaNetX MNXR102011

14. MAR08791, EC 2.4.2.1
   H+ + nicotinamide + ribose-1-phosphate ⇌ nicotinamide ribonucleoside + Pi  (cytosol)
   Genes: PNP
   MetaNetX MNXR103048

15. MAR04265, EC 2.7.1.22
   ATP + nicotinamide ribonucleoside → ADP + H+ + nicotinamide D-ribonucleotide  (cytosol)
   Genes: NMRK2 or NMRK1

16. MAR04262, EC 2.4.2.12
   nicotinamide D-ribonucleotide + PPi ⇌ H+ + nicotinamide + PRPP  (cytosol)
   Genes: NAMPT
   Evidence: PMID 12555668, 1443581, 14612543, 4344987, 6176238
   Rhea 16152, 16149; KEGG R01271; MetaNetX MNXR101911

17. MAR07676, EC 2.1.1.1
   nicotinamide + SAM → 1-methylnicotinamide + SAH  (cytosol)
   Genes: NNMT
   Rhea 23885, 23884; KEGG R01269; MetaNetX MNXR101981

18. MAR04251, EC 2.4.2.19
   2 H+ + PRPP + quinolinate → CO2 + nicotinate ribonucleotide + PPi  (cytosol)
   Genes: QPRT
   Evidence: PMID 17868694
   Rhea 12735, 12733; KEGG R03348; MetaNetX MNXR101980

19. MAR04264, EC 3.1.3.5
   H2O + nicotinamide D-ribonucleotide → nicotinamide ribonucleoside + Pi  (cytosol)
   Genes: ACP3 or NT5C2 or NT5C1A or NT5C3A or NT5C or NT5E or NT5C3B or NT5C1B or NT5M or NT5C1B-RDH14 Closed in the default model.

20. Nicotinamide-Nucleotide Adenylyltransferase (MAR01542), EC 2.7.4.6
   ATP + H+ + nicotinamide D-ribonucleotide → NAD+ + PPi  (cytosol)
   Genes: NMNAT2 or NMNAT3
   MetaNetX MNXR95841

21. MAR04267, EC 2.7.7.1
   ATP + H+ + nicotinamide D-ribonucleotide → NAD+ + PPi  (mitochondria)
   Genes: NMNAT2 or NMNAT3 or NMNAT1 Closed in the default model.

22. MAR04269, EC 2.7.1.23
   ATP + NAD+ → ADP + H+ + NADP+  (cytosol)
   Genes: NADK or NADK2
   Evidence: PMID 11594753
   Rhea 18630, 18629; KEGG R00104; MetaNetX MNXR101882

23. MAR04270, EC 3.1.3.2
   H2O + NADP+ → NAD+ + Pi  (cytosol)
   Genes: ACP3 or ACP5 or ACP4 or ACP1 or PXYLP1 or ACP6 or ACP7
   Rhea 28051, 28050; KEGG R00118 Closed in the default model.

24. MAR04276, EC 2.7.7.1
   ATP + H+ + nicotinate ribonucleotide ⇌ deamido-NAD + PPi  (nucleus)
   Genes: NMNAT1
   KEGG R03005; MetaNetX MNXR101978

25. MAR04278, EC 6.3.5.1
   ATP + deamido-NAD + NH3 → AMP + NAD+ + PPi  (nucleus)
   Genes: NADSYN1
   KEGG R00189; MetaNetX MNXR101897

26. MAR07142, EC 3.2.2.5
   H2O + NAD+ → ADP-ribose + H+ + nicotinamide  (extracellular)
   Genes: CD38 or BST1
   KEGG R00102; MetaNetX MNXR101888 Closed in the default model.

27. MAR07143, EC 3.2.2.5
   H2O + NAD+ → ADP-ribose + H+ + nicotinamide  (cytosol)
   Genes: CD38 or BST1
   KEGG R00102; MetaNetX MNXR101888 Closed in the default model.

28. MAR07623, EC 2.4.2.31
   [protein]-L-arginine + NAD+ → [protein]-omega-N-(ADP-D-ribosyl)-L-arginine + H+ + nicotinamide  (cytosol)
   Genes: SIRT6 or ART4 or ART1 or ART3 or ART5
   KEGG R00555; MetaNetX MNXR106580 Closed in the default model.

29. MAR07625, EC 2.4.2.31
   [protein]-L-arginine + H2O + NAD+ → [protein] + H+ + N(omega)-(ADP-D-ribosyl)-L-arginine + nicotinamide  (cytosol)
   Genes: SIRT6 or ART4 or ART1 or ART3 or ART5
   KEGG R00555; MetaNetX MNXR106580 Closed in the default model.

30. MAR07627, EC 3.2.2.5
   H2O + NADP+ → ADP-ribose-2-phosphate + H+ + nicotinamide  (cytosol)
   Genes: CD38 or BST1
   KEGG R00119; MetaNetX MNXR106397 Closed in the default model.

31. MAR08788, EC 3.2.2.5
   H2O + NADP+ → ADP-ribose-2-phosphate + H+ + nicotinamide  (extracellular)
   Genes: CD38 or BST1
   KEGG R00119; MetaNetX MNXR101895

32. MAR08790, EC 2.7.7.1
   ATP + H+ + nicotinamide D-ribonucleotide → NAD+ + PPi  (nucleus)
   Genes: NMNAT1
   MetaNetX MNXR95841

Genes: IDH1, IDH2, CYB5R4, CYB5R3, CYB5R1, CYB5R2, CYB5R5, HAAO, QPRT, ACP3, NT5C2, NT5C1A, NT5C3A, NT5C, NT5E, NT5C3B, RBAK, NT5C1B, NT5M, NT5C1B-RDH14, NMRK2, NMRK1, NAPRT, NUDT12, ENPP3, ENPP1, NMNAT2, NMNAT3, NMNAT1, NADSYN1, NAMPT, NADK, NADK2, ACP5, ACP4, ACP1, PXYLP1, ACP6, ACP7, PNP, CD38, BST1, SIRT6, ART4, ART1, ART3, ART5, NNMT